One subsystem of output_pathwaytools_IAI1 (PaulineGHG/aucomana), a genome-scale metabolic model of an organism or community that the file does not name: 4 reactions and 7 genes.

reaction | equation | compartment | EC | gene rule | PMID
(3R)-hydroxymyristol acyl carrier protein dehydratase | a (3R)-3-hydroxyacyl-[acyl-carrier protein] -> H2O + a trans-2-enoyl-[acyl-carrier protein] | cytosol | - | (ECIAI1_0995) or (ECIAI1_0180) | -
enoyl-[acyl-carrier-protein] reductase, NADH-dependent | a trans-2-enoyl-[acyl-carrier protein] + NADH + H+ -> a 2,3,4-saturated fatty acyl-[acp] + NAD+ | cytosol | - | ECIAI1_1313 | -
3-oxoacyl-[acyl-carrier-protein] synthase I | a 2,3,4-saturated fatty acyl-[acp] + a malonyl-[acp] + H+ -> a 3-oxoacyl-[acp] + CO2 + a soluble [acyl-carrier protein] | cytosol | - | (ECIAI1_1126) or (ECIAI1_2400) or (ECIAI1_1130) | -
3-oxoacyl-[acyl-carrier-protein] reductase | a 3-oxoacyl-[acp] + NADPH + H+ -> a (3R)-3-hydroxyacyl-[acyl-carrier protein] + NADP+ | cytosol | - | ECIAI1_1128 | -

Genes: ECIAI1_0995, ECIAI1_0180, ECIAI1_1128, ECIAI1_1126, ECIAI1_2400, ECIAI1_1130, ECIAI1_1313

Subsystem: fatty acid elongation -- saturated